AGORA 1.03 Streptococcus gallolyticus subsp. gallolyticus ATCC 43143: Exchange/demand reaction
Organism: Streptococcus gallolyticus subsp. gallolyticus ATCC 43143
154 reactions and 110 genes.

reaction | equation | compartment | EC | gene rule | PMID
DM_atp_c_: Demand for ATP, Cytosolic | ATP + Water -> ADP + proton + hydrogenphosphate | cytosol | - | - | -
dreplication: DNA replication | -> DNA replication | cytosol | - | g.3836.peg.1887 and g.3836.peg.1884 and g.3836.peg.506 and unknown gene and g.3836.peg.2191 and g.3836.peg.1208 and g.3836.peg.2246 and g.3836.peg.868 and g.3836.peg.1028 and g.3836.peg.2166 and g.3836.peg.365 and g.3836.peg.509 and g.3836.peg.2283 and g.3836.peg.527 and g.3836.peg.184 and g.3836.peg.809 and g.3836.peg.403 and g.3836.peg.332 and unknown gene and g.3836.peg.2280 and g.3836.peg.898 and g.3836.peg.1220 and g.3836.peg.4 | -
pbiosynthesis: Protein biosynthesis | -> Protein biosynthesis | cytosol | - | g.3836.peg.1808 and g.3836.peg.1159 and g.3836.peg.1775 and g.3836.peg.923 and g.3836.peg.1325 and g.3836.peg.1161 and g.3836.peg.1896 and g.3836.peg.1373 and g.3836.peg.1647 and g.3836.peg.1350 and g.3836.peg.779 and g.3836.peg.1066 and g.3836.peg.1021 and g.3836.peg.1952 and g.3836.peg.1925 and g.3836.peg.1082 and g.3836.peg.1856 and g.3836.peg.2041 and g.3836.peg.483 and g.3836.peg.1009 and g.3836.peg.44 and g.3836.peg.1206 and g.3836.peg.639 and g.3836.peg.351 and g.3836.peg.1872 and g.3836.peg.746 and g.3836.peg.1531 and g.3836.peg.284 and g.3836.peg.754 and (g.3836.peg.1562 or g.3836.peg.1421) and g.3836.peg.1882 and g.3836.peg.2145 and g.3836.peg.1765 and g.3836.peg.715 and g.3836.peg.1680 and g.3836.peg.424 and g.3836.peg.2163 and g.3836.peg.1141 and g.3836.peg.1427 and g.3836.peg.1232 and g.3836.peg.1777 and g.3836.peg.1499 and g.3836.peg.1753 and g.3836.peg.98 and g.3836.peg.763 and g.3836.peg.1317 and g.3836.peg.1006 and g.3836.peg.1157 and g.3836.peg.1016 and g.3836.peg.2136 and g.3836.peg.949 and g.3836.peg.1493 and unknown gene and g.3836.peg.1205 and g.3836.peg.973 and g.3836.peg.1684 and g.3836.peg.183 and g.3836.peg.168 and g.3836.peg.514 and g.3836.peg.2240 and g.3836.peg.1020 and g.3836.peg.3 and g.3836.peg.1696 and g.3836.peg.2282 and g.3836.peg.1515 and g.3836.peg.610 and g.3836.peg.1577 and g.3836.peg.1685 and g.3836.peg.53 and g.3836.peg.1167 and g.3836.peg.1060 and g.3836.peg.1119 and g.3836.peg.1257 and g.3836.peg.1007 and g.3836.peg.1166 and g.3836.peg.2210 and g.3836.peg.1040 | -
rtranscription: RNA transcription | -> RNA transcription | cytosol | - | g.3836.peg.2028 and g.3836.peg.139 and g.3836.peg.470 and g.3836.peg.915 and g.3836.peg.290 and g.3836.peg.1244 and g.3836.peg.154 and g.3836.peg.2069 and g.3836.peg.2216 and g.3836.peg.187 and g.3836.peg.1693 and unknown gene and g.3836.peg.1865 | -
Boundary reactions, cytosol, leaves the system: 5-Methylthio-D-ribose; L-homocysteine.
Boundary reactions, cytosol, both ways: 4,5-dihydroxy-2,3-pentanedione; Produced biomass; Peptidoglycan polymer (n-1 subunits).
Boundary reactions, extracellular space, both ways: 1,2-Diacyl-sn-glycerol (dioctadecanoyl, n-C18:0); meso-2,6-Diaminoheptanedioate; L-dopa; 4-hydroxybenzoate; 5-hydroxy-L-tryptophan; chenodeoxycholate; L-cysteate(1-); Tyr-194 of apo-glycogenin protein (primer for glycogen synthesis); acetate; acetaldehyde; N-acetyl-D-glucosamine; (R)-Acetoin; Adenine; L-alanine; L-alanyl-L-aspartate; L-alanyl-L-glutamine; L-alanyl-L-glutamate; L-alanylglycine; L-alanyl-L-histidine; L-alanyl-L-leucine; L-alanyl-L-threonine; L-arabinose; Arbutin; L-argininium(1+); L-asparagine; L-aspartate(1-); Biotin; butanesulfonate; calcium(2+); Cadmium; cellobiose; L-cysteinylglycine; Cholate; Chloride; carbon dioxide; Co2+; Cu2+; L-cysteine; glycochenodeoxycholate; Diacetyl; dopaminium(1+); ethanesulfonate; ethanol; Fe2+; Fe3+; Folate; Formate; D-Fructose; D-Galactose; galactitol; D-Glucosamine; glycolaldehyde; glycocholate; D-glucose; L-glutamine; L-glutamate(1-); Glycine; Glycyl-L-asparagine; Glycyl-L-aspartate; glycine betaine; Glycerol; Gly-Cys; Glycyl-L-glutamine; Glycyl-L-glutamate; glycogen, structure 2 (glycogenin-1,6-{7[1,4-Glc], 4[1,4-Glc]}); glycogen, structure 4 (glycogenin-1,6-{2[1,4-Glc], [1,4-Glc]}); glycogen, structure 5 (glycogenin-2[1,4-Glc]); Glycylleucine; Glycyl-L-methionine; Glycylphenylalanine; Glycylproline; Glycyl-L-tyrosine; Guanine; proton; Water; hexanesulfonate; Hg2+; L-histidine; histamium; L-isoleucine; Isethionic acid; potassium; (S)-lactate; Lactose; L-leucine; L-lysinium(1+); Maltose; Maltohexaose; maltotriose; D-Mannose; D-Methionine; L-methionine; L-methionyl-L-alanine; L-methionine-R-sulfoxide; L-Methionine Sulfoxide; magnesium; Mn2+; D-Mannitol; 3-(n-Morpholino)Propanesulfonic Acid; Menaquinone 8; methanesulfonate; Sodium; Nicotinate; Ammonium; Nitrite; Nitrate; O2; Lead; L-phenylalanine; Protoheme; hydrogenphosphate; propionate; L-proline; Putrescine; Pyridoxamine; Pyridoxal; Pyridoxine; Ubiquinone-8; Riboflavin; Salicin; D-glucitol; L-serine; Siroheme; sulfate; Spermidine; serotonin(1+); starch, structure 1 (1,6-{7[1,4-Glc], 4[1,4-Glc]}); starch, structure 2 (1,6-{2[1,4-Glc], [1,4-Glc]}); Succinate; Sucrose; sulfoacetate; Taurine; taurocholate; taurochenodeoxycholate; Thiamin; L-threonine; Trehalose; tryptaminium; tyraminium; L-tyrosine; uracil; L-valine; Xanthine; aldehydo-D-xylose; Zinc.